Pathway: Cysteine and methionine metabolism - Chlamydia trachomatis RC-J/966
KEGG pathway ctmj00270
Organism: Chlamydia trachomatis RC-J/966 (Prokaryotes > Bacteria > Chlamydiota > Chlamydia)
Genes are placed on KEGG's reference pathway by orthology. The organism may not use every step.
Class: Metabolism > Amino acid metabolism

Reactions:
- 5'-Methylthioadenosine => S-Methyl-5-thio-D-ribose 1-phosphate. 5'-Methylthioadenosine + Orthophosphate <=> Adenine + S-Methyl-5-thio-D-ribose 1-phosphate (R01402, EC 2.4.2.28). Catalysed by purine-nucleoside/S-methyl-5'-thioadenosine phosphorylase / adenosine deaminase: CTRC966_00305.
- L-Aspartate => 4-Phospho-L-aspartate. ATP + L-Aspartate <=> ADP + 4-Phospho-L-aspartate (R00480, EC 2.7.2.4). Catalysed by aspartate kinase: CTRC966_01895.
- 4-Phospho-L-aspartate => L-Aspartate 4-semialdehyde. L-Aspartate 4-semialdehyde + Orthophosphate + NADP+ <=> 4-Phospho-L-aspartate + NADPH + H+ (R02291, EC 1.2.1.11). Catalysed by aspartate-semialdehyde dehydrogenase: CTRC966_01900.
- 3-Sulfino-L-alanine => 3-Sulfinylpyruvate. 3-Sulfino-L-alanine + 2-Oxoglutarate <=> 3-Sulfinylpyruvate + L-Glutamate (R02619, EC 2.6.1.1). Catalysed by aspartate aminotransferase: CTRC966_03360.
- L-Cysteine <=> Mercaptopyruvate. L-Cysteine + 2-Oxoglutarate <=> Mercaptopyruvate + Glutamate (R00896, EC 2.6.1.1). Catalysed by aspartate aminotransferase: CTRC966_03360.
- L-Cysteate <=> 3-Sulfopyruvate. L-Cysteate + 2-Oxoglutarate <=> 3-Sulfopyruvate + L-Glutamate (R02433, EC 2.6.1.1). Catalysed by aspartate aminotransferase: CTRC966_03360.
- (2R)-3-Sulfolactate <=> 3-Sulfopyruvate. (2R)-3-Sulfolactate + NAD+ <=> 3-Sulfopyruvate + NADH + H+ (R07136, EC 1.1.1.37). Catalysed by malate dehydrogenase: CTRC966_01965.
